Glycine and Serine Metabolism in an organism or community that the file does not name
Subsystem of iTpar (maureencarey/paradigm), a genome-scale metabolic model of an organism or community that the file does not name. It holds 5 reactions and 1 gene.
The model file names no subsystems; reactions are grouped by the subsystem or pathway that their identifiers have in BiGG, VMH, KEGG or MetaCyc, so a group may be only a fragment of its pathway.

1. Phosphoglycerate dehydrogenase (PGCD), EC 1.1.1.95
   3-Phospho-D-glycerate + NAD+ => 3-Phosphohydroxypyruvate + H+ + NADH  (cytoplasm)

2. Phosphoserine transaminase (PSERT), EC 2.6.1.52
   3-Phosphohydroxypyruvate + L-Glutamate => 2-Oxoglutarate + O-Phospho-L-serine  (cytoplasm)

3. Phosphoserine phosphatase (L-serine) (PSP_L), EC 3.1.3.3
   H2O + O-Phospho-L-serine => Phosphate + L-Serine  (cytoplasm)
   Genes: TP01_0913

4. Glycine hydroxymethyltransferase, reversible (GHMT2r), EC 2.1.2.1
   L-Serine + 5,6,7,8-Tetrahydrofolate => Glycine + H2O + 5,10-Methylenetetrahydrofolate  (cytoplasm)

5. L-serine dehydrogenase (LSERDHr), EC 1.1.1.276
   NADP+ + L-Serine => 2-Aminomalonate semialdehyde + H+ + NADPH  (cytoplasm)